KBase model GCF_000503895.1: Histidine metabolism
Organism: Hyphomicrobium nitrativorans NL23
13 reactions and 16 genes.
The model file names no subsystems; reactions are grouped by the subsystem or pathway that their identifiers have in BiGG, VMH, KEGG or MetaCyc, so a group may be only a fragment of its pathway.

1. 5-Amino-2-oxopentanoate:2-oxoglutarate aminotransferase, EC 2.6.1.9
   2-Oxoglutarate + L-histidinol-phosphate ⇌ L-Glutamate + imidazole acetol-phosphate  (cytosol)
   Genes: W911_RS02840 and W911_RS09435

2. N-Formyl-L-glutamate amidohydrolase, EC 3.5.1.68
   H2O + N-Formyl-L-glutamate ⇌ L-Glutamate + Formate  (cytosol)
   Genes: W911_RS14935

3. 5-Formiminotetrahydrofolate:L-glutamate N-formiminotransferase, EC 2.1.2.5
   L-Glutamate + 5-Formiminotetrahydrofolate ⇌ Tetrahydrofolate + N-Formimino-L-glutamate  (cytosol)
   Genes: W911_RS06050

4. 1-(5-phospho-D-ribosyl)-ATP:diphosphate phospho-alpha-D-ribosyl-transferase, EC 2.4.2.17
   ATP + PRPP → PPi + H+ + Phosphoribosyl-ATP  (cytosol)
   Genes: W911_RS01030 or W911_RS01035

5. Phosphoribosyl-ATP pyrophosphohydrolase, EC 3.6.1.31
   H2O + Phosphoribosyl-ATP → PPi + 2 H+ + Phosphoribosyl-AMP  (cytosol)
   Genes: W911_RS11905 and W911_RS01895

6. 1-(5-phospho-D-ribosyl)-AMP 1,6-hydrolase, EC 3.5.4.19
   H2O + Phosphoribosyl-AMP ⇌ phosphoribosylformiminoaicar-phosphate  (cytosol)
   Genes: W911_RS11905 and W911_RS01895

7. N-(5'-Phospho-D-ribosylformimino)-5-amino-1- (5''-phospho-D-ribosyl)-4-imidazolecarboxamide ketol-isomerase, EC 5.3.1.16
   H+ + phosphoribosylformiminoaicar-phosphate ⇌ phosphoribulosylformimino-AICAR-phosphate  (cytosol)
   Genes: W911_RS00775

8. Imidazole-glycerol-3-phosphate synthase, EC 2.4.2.-, 4.1.3.-, 4.3.2.10
   L-Glutamine + phosphoribulosylformimino-AICAR-phosphate → L-Glutamate + 2 H+ + D-erythro-imidazol-glycerol-phosphate + AICAR  (cytosol)
   Genes: W911_RS00770 and W911_RS00800

9. D-erythro-1-(Imidazol-4-yl)glycerol 3-phosphate hydro-lyase, EC 4.2.1.19
   D-erythro-imidazol-glycerol-phosphate → H2O + imidazole acetol-phosphate  (cytosol)
   Genes: W911_RS00810

10. L-Histidinol-phosphate phosphohydrolase, EC 3.1.3.15
   H2O + L-histidinol-phosphate → Phosphate + L-Histidinol  (cytosol)
   Genes: W911_RS14940

11. L-Histidinol:NAD+ oxidoreductase, EC 1.1.1.23
   NAD + L-Histidinol ⇌ NADH + H+ + L-Histidinal  (cytosol)
   Genes: W911_RS00320

12. L-Histidinal:NAD+ oxidoreductase, EC 1.1.1.23
   H2O + NAD + L-Histidinal → NADH + 2 H+ + L-Histidine  (cytosol)
   Genes: W911_RS00320

13. Imidazole acetaldehyde:NAD+ oxidoreductase, EC 1.2.1.3
   H2O + NAD + Imidazole acetaldehyde → NADH + 2 H+ + 4-Imidazoleacetate  (cytosol)
   Genes: W911_RS11345 and W911_RS12345